One subsystem of Cecum.out.p_ctg.gfa.seq.fa.len.linear.fa.bin.762 (ParkinsonLab/ChickenGIT_modeling), a genome-scale metabolic model of an organism or community that the file does not name: 4 reactions and 2 genes.

1. Anaerobic Adenosine desoxribonucleotide-triphosphate reductase, EC 1.1.98.6
   H+ + ATP + Formate -> H2O + CO2 + dATP  (cytosol)
   Genes: sequence_2_1085756_1083576 or sequence_2_131685_133577

2. Anaerobic Cytosine desoxribonucleotide-triphosphate reductase, EC 1.1.98.6
   H+ + Formate + CTP -> H2O + CO2 + dCTP  (cytosol)
   Genes: sequence_2_1085756_1083576 or sequence_2_131685_133577

3. Anaerobic Guanine desoxribonucleotide-triphosphate reductase, EC 1.1.98.6
   H+ + Formate + GTP -> H2O + CO2 + dGTP  (cytosol)
   Genes: sequence_2_1085756_1083576 or sequence_2_131685_133577

4. Anaerobic Uridine desoxribonucleotide-triphosphate reductase, EC 1.1.98.6
   H+ + Formate + UTP -> H2O + CO2 + dUTP  (cytosol)
   Genes: sequence_2_1085756_1083576 or sequence_2_131685_133577

Genes: sequence_2_1085756_1083576, sequence_2_131685_133577

Subsystem: adenosine deoxyribonucleotides de novo biosynthesis II